Pentose and glucuronate interconversions in Pseudomonas aeruginosa
Subsystem of Pseudomonas_aeruginosa_H5708_SEED_model (liaochen1988/Source_code_for_Pseudomonas_Metabolomics_Paper), a genome-scale metabolic model of Pseudomonas aeruginosa. It holds 7 reactions and 12 genes.
The model file names no subsystems; reactions are grouped by the subsystem or pathway that their identifiers have in BiGG, VMH, KEGG or MetaCyc, so a group may be only a fragment of its pathway.

- L-Arabinose <=> L-Ribulose in the cytosol_0. L Arabinose aldose ketose isomerase (EC 5.3.1.4), encoded by fig|287.6619.peg.2638 or fig|287.6619.peg.1454 or fig|287.6619.peg.5799 or fig|287.6619.peg.2900.
- Xylose <=> D-Lyxulose in the cytosol_0. D xylose aldose ketose isomerase (EC 5.3.1.5), encoded by fig|287.6619.peg.5041.
- ATP + D-Lyxulose <=> ADP + H+ + D-Xylulose5-phosphate in the cytosol_0. ATP:D-xylulose 5-phosphotransferase (EC 2.7.1.17), encoded by fig|287.6619.peg.2785.
- UTP + Glucose-1-phosphate <=> PPi + UDP-glucose in the cytosol_0. UTP:alpha-D-glucose-1-phosphate uridylyltransferase (EC 2.7.7.9), encoded by fig|287.6619.peg.3152.
- H2O + 2 NAD + UDP-glucose <=> 2 NADH + 3 H+ + UDPglucuronate in the cytosol_0. UDP glucose NAD 6 oxidoreductase (EC 1.1.1.22), encoded by fig|287.6619.peg.3153 or fig|287.6619.peg.1446.
- L-ribulose-5-phosphate <=> L-Xylulose 5-phosphate in the cytosol_0. L-ribulose-5-phosphate 3-epimerase (EC 5.-.-.-, 5.1.3.1, 5.1.3.22), encoded by fig|287.6619.peg.1812 or fig|287.6619.peg.5767.
- L-Xylulose 1-phosphate <=> Glycerone-phosphate + Glycolaldehyde in the cytosol_0. L xylulose 1 phosphate glycolaldehyde lyase glycerone phosphate forming (EC 4.1.2.19), encoded by fig|287.6619.peg.1389.

Genes: fig|287.6619.peg.3153, fig|287.6619.peg.1446, fig|287.6619.peg.2785, fig|287.6619.peg.2638, fig|287.6619.peg.1454, fig|287.6619.peg.5799, fig|287.6619.peg.2900, fig|287.6619.peg.5041, fig|287.6619.peg.3152, fig|287.6619.peg.1812, fig|287.6619.peg.5767, fig|287.6619.peg.1389